One subsystem of AGORA2 Bacillus megaterium NBRC 15308 ATCC 14581, a genome-scale metabolic model of Bacillus megaterium NBRC 15308 ATCC 14581, version 2.01: 17 reactions and 22 genes.

reaction | equation | compartment | EC | gene rule | PMID
(R)-3-Hydroxybutanoyl-CoA:NADP+ oxidoreductase | (R)-3-hydroxybutanoyl-CoA(4-) + NADP+ <=> Acetoacetyl-CoA + H+ + NADPH | cytosol | - | BMT_RS00175 | -
Formate Dehydrogenase | Formate + NAD+ => CO2 + NADH | cytosol | 1.2.1.2 | BMT_RS03665 or BMT_RS03675 | -
glu-L[c]:ferredoxin oxidoreductase (transaminating) | Oxidized ferredoxin + 2 L-glutamate <=> 2-Oxoglutarate + Reduced ferredoxin + L-glutamine | cytosol | 1.4.7.1 | BMT_RS23035 or BMT_RS05215 | -
Glyoxylate synthase, reversible | CoA + H+ + L-malate <=> Acetyl-CoA + glyoxylate + H2O | cytosol | 2.3.3.9 | BMT_RS16275 | -
Glyoxylate Oxidase | glyoxylate + H2O + NAD+ => 2 H+ + NADH + oxalate(2-) | cytosol | - | BMT_RS06665 or BMT_RS24270 or BMT_RS25155 or BMT_RS23025 or BMT_RS23745 or BMT_RS18895 | -
Glycolate dehydrogenase (NAD) | glyoxylate + H+ + NADH => glycolate + NAD+ | cytosol | 1.1.1.26 | BMT_RS03970 and BMT_RS03970 | -
Glycolate oxidase | glycolate + O2 => glyoxylate + Hydrogen peroxide | cytosol | 1.1.3.15 | unknown gene and BMT_RS16280 | -
Glycolate Dehydrogenase (NADP) | glyoxylate + H+ + NADPH => glycolate + NADP+ | cytosol | 1.1.1.79 | BMT_RS03970 and BMT_RS03970 | -
Glycolate oxidase | glycolate + Ubiquinone-8 => glyoxylate + Ubiquinol-8 | cytosol | 1.1.3.15 | BMT_RS16290 and BMT_RS16280 and (BMT_RS16285 or BMT_RS08035) | -
Glycolate oxidase | glycolate + Menaquinone 8 => glyoxylate + Menaquinol 8 | cytosol | 1.1.3.15 | BMT_RS16290 and BMT_RS16280 and (BMT_RS16285 or BMT_RS08035) | -
Glycolate oxidase | 2-Demethylmenaquinone 8 + glycolate => 2-Demethylmenaquinol 8 + glyoxylate | cytosol | 1.1.3.15 | BMT_RS16290 and BMT_RS16280 and (BMT_RS16285 or BMT_RS08035) | -
Phosphoglycolate Phosphatase | 2-phosphonatoglycolate(3-) + H2O => glycolate + phosphate | cytosol | 3.1.3.18 | BMT_RS16230 | -
(R,R)-tartrate carboxy-lyase (D-glycerate-forming) | H+ + L-tartrate <=> CO2 + D-glycerate | cytosol | 4.1.1.73 | BMT_RS23370 and BMT_RS23370 | -
tartronate semialdehyde reductase, NADP | 2-Hydroxy-3-oxopropanoate + H+ + NADPH <=> D-glycerate + NADP+ | cytosol | 1.1.1.60 | BMT_RS07695 or BMT_RS22340 or BMT_RS05205 | -
tartrate dehydrogenase | NAD+ + L-tartrate <=> H+ + NADH + Oxaloglycolate | cytosol | 1.1.1.93 | BMT_RS23370 and BMT_RS23370 | -
meso-Tartaric acid:NAD+ oxidoreductase | NAD+ + meso-Tartrate <=> H+ + NADH + Oxaloglycolate | cytosol | 1.1.1.93 | BMT_RS23370 and BMT_RS23370 | -
tartronate semialdehyde reductase irreversible | 2-Hydroxy-3-oxopropanoate + H+ + NADH => D-glycerate + NAD+ | cytosol | - | BMT_RS07695 or BMT_RS05205 or BMT_RS22340 | -

Subsystem: Glyoxylate and dicarboxylate metabolism